Cholesterol metabolism in Lactobacillus paracasei subsp tolerans Lpl7
Subsystem of AGORA2 Lactobacillus paracasei subsp tolerans Lpl7, a genome-scale metabolic model of Lactobacillus paracasei subsp tolerans Lpl7, version 2.01. It holds 5 reactions and 6 genes.
Reactions are grouped by the subsystem they have in other AGORA2 strains.

1. Dimethylallyltranstransferase, EC 2.5.1.1
   Dimethylallyl diphosphate + Isopentenyl diphosphate → Geranyl diphosphate + Diphosphate  (cytoplasm)
   Genes: unknown gene and LPL7_RS12395 and unknown genes
   Rhea 22411; KEGG R01658; MetaNetX MNXR97512

2. Geranyltranstransferase, EC 2.5.1.10
   Geranyl diphosphate + Isopentenyl diphosphate → Farnesyl diphosphate + Diphosphate  (cytoplasm)
   Genes: (LPL7_RS12395 and unknown genes or LPL7_RS12395
   Rhea 19364; KEGG R02003; MetaNetX MNXR99634

3. Farnesyltranstransferase, EC 2.5.1.29
   Farnesyl diphosphate + Isopentenyl diphosphate → 2-trans,6-trans,10-trans-geranylgeranyl diphosphate(3-) + Diphosphate  (cytoplasm)
   Genes: LPL7_RS08805 or LPL7_RS05600 or LPL7_RS08800
   MetaNetX MNXR55435

4. Farnesyltranstransferase (Trans, Trans, Cis-Geranylgeranyl Diphosphate-Generating), EC 2.5.1.-
   Farnesyl diphosphate + Isopentenyl diphosphate → Diphosphate + trans,trans,cis-Geranylgeranyl diphosphate  (cytoplasm)
   Genes: LPL7_RS12660
   MetaNetX MNXR99666

5. Squalene epoxidase (nad[c])
   proton + Nicotinamide adenine dinucleotide - reduced + O2 + squalene → (S)-2,3-epoxysqualene + Water + Nicotinamide adenine dinucleotide  (cytoplasm)
   Genes: WP_016373227.1
   MetaNetX MNXR4898